Cardiolipin Biosynthesis CL(10:0/16:0/16:1(9Z)/24:0) (SMP0004413, PW005211)

Organism: Saccharomyces cerevisiae
Category: Metabolite Pathway / Metabolic

Description:
The biosynthesis of cardiolipin (CL) begins in the endoplasmic reticulum. Glycerone phosphate interacts with an NADPH resulting in the release of NADP and glycerol 3-phosphate. Glycerol 3-phosphate reacts with glycerol-3-phosphate O-acyltransferase resulting in the release of 1-acyl-sn-glycerol 3-phosphate (lysophosphatidic acid or LysoPA). The resulting compound reacts with an acyl-CoA via lysophosphatidate acyltransferase, resulting in the release of a phosphatidic acid (PA or 1,2-diacyl-sn-glycerol 3-phosphate). Phosphatidic acid is transported to the mitochondrial outer membrane. Once in, it gets transported into the mitochondrial inner membrane. The phosphatidic acid reacts with cytidine triphosphate through a phosphatidate cytidyltransferase resulting in the release of a CDP-diacylglycerol (CDP-DG). The resulting compound reacts with a glycerol 3-phosphate through a CDP-diacylglycerol-glycerol-3-phosphate 3-phosphatidyltransferase resulting in the release of cytidine monophosphate and phosphatidylglycerophosphate (PGP). PGP reacts with phosphatidylglycerophosphatase GEP4 resulting in the release of phosphatidylglycerol (PG). PG reacts with a CDP-DG through a cardiolipin synthase resulting in the release of CL and cytidine monophosphate. Cardiolipin remodelling begins with the removal of an acyl chain to form 1-monolysocardiolipin (1-MLCL) via the lipase Cld1p. This is followed by the enzyme Taz1p transferring an acyl chain from a phospholipid (e.g. phosphatidylcholine) to reform cardiolipin.

Proteins:
Glycerol-3-phosphate O-acyltransferase 2 (GPT2, P36148); Glycerol-3-phosphate O-acyltransferase 1 (SCT1, P32784); acyl-CoA:lyso-phospholipid acyltransferase (ALE1, Q08548); Probable 1-acyl-sn-glycerol-3-phosphate acyltransferase (SLC1, P33333); Lipase 4 (TGL4, P36165); Lysophosphatidic acid:oleoyl-CoA acyltransferase 1 (LOA1, Q06508); Lipase 5 (TGL5, Q12043); CDP-diacylglycerol--glycerol-3-phosphate 3-phosphatidyltransferase (PGS1, P25578); Phosphatidate cytidylyltransferase, mitochondrial (TAM41, P53230); Phosphatidylglycerophosphatase GEP4, mitochondrial (GEP4, P38812); Protein UPS1, mitochondrial (UPS1, Q05776); Mitochondrial distribution and morphology protein 34 (MDM34, P53083); Phosphatidate cytidylyltransferase (CDS1, P38221); Mitochondrial distribution and morphology protein 35 (MDM35, O60200); Maintenance of mitochondrial morphology protein 1 (MMM1, P41800); Mitochondrial distribution and morphology protein 10 (MDM10, P18409); Mitochondrial distribution and morphology protein 12 (MDM12, Q92328); Cardiolipin synthase (CMP-forming) (CRD1, Q07560); lipase Cldp1 (CENPK1137D_3078, N1P9W4); transacylase Taz1p (CENPK1137D_1833, N1NWI7)

Metabolites:
(2E)-Hexadecenoyl-CoA; 1-MLCL(0:0/10:0/16:0/16:1(9Z)); 1-palmitoylglycerol 3-phosphate; 2-MLCL(10:0/16:0/16:1(9Z)/0:0); CDP-DG(10:0/16:0); CDP-DG(16:1(9Z)/24:0); CL(10:0/16:0/16:1(9Z)/24:0); Coenzyme A; Cytidine monophosphate; Cytidine triphosphate; Glycerol 3-phosphate; Glycerone phosphate; Hydrogen Ion; NADP; NADPH; PA(10:0/16:0); PG(16:0/16:0); PGP(16:0/16:0); Palmityl-CoA; Phosphate; Pyrophosphate; Water

Reactions:
1. Hydrogen Ion + Glycerone phosphate + NADPH => NADP + Glycerol 3-phosphate
2. (2E)-Hexadecenoyl-CoA + Glycerol 3-phosphate => Coenzyme A + 1-palmitoylglycerol 3-phosphate; catalyst: Glycerol-3-phosphate O-acyltransferase (GPT2, SCT1)
3. Palmityl-CoA + 1-palmitoylglycerol 3-phosphate => Coenzyme A + PA(10:0/16:0); catalyst: oleoyl-CoA: lysophosphatidate acyltransferase (LOA1, ALE1, TGL4, SLC1, TGL5)
4. Transport: PA(10:0/16:0) [Mitochondrial Outer Membrane] => PA(10:0/16:0) [Inner Membrane]; transporter: Ups1/Mdm35p heterodimer (UPS1, MDM35)
5. Transport: PA(10:0/16:0) [Endoplasmic Reticulum] => PA(10:0/16:0) [Mitochondrial Outer Membrane]; transporter: ERMES COMPLEX (MMM1, MDM12, MDM10, MDM34)
6. PA(10:0/16:0) + Cytidine triphosphate + Hydrogen Ion => CDP-DG(10:0/16:0) + Pyrophosphate; catalyst: Phosphatidate cytidylyltransferase (CDS1, TAM41); EC 2.7.7.41
7. CDP-DG(10:0/16:0) + Glycerol 3-phosphate => Cytidine monophosphate + PGP(16:0/16:0) + Hydrogen Ion; catalyst: CDP-diacylglycerol--glycerol-3-phosphate 3-phosphatidyltransferase (PGS1); EC 2.7.8.5
8. Water + PGP(16:0/16:0) => PG(16:0/16:0) + Phosphate; catalyst: Phosphatidylglycerophosphatase GEP4, mitochondrial (GEP4); EC 3.1.3.27
9. PG(16:0/16:0) + CDP-DG(16:1(9Z)/24:0) => Cytidine monophosphate + CL(10:0/16:0/16:1(9Z)/24:0) + Hydrogen Ion; catalyst: Cardiolipin synthase (CMP-forming) (CRD1); EC 2.7.8.41
10. CL(10:0/16:0/16:1(9Z)/24:0) => CL(10:0/16:0/16:1(9Z)/24:0) (the change is not specified)
11. CL(10:0/16:0/16:1(9Z)/24:0) => 1-MLCL(0:0/10:0/16:0/16:1(9Z)); catalyst: lipase Cldp1 (CENPK1137D_3078)
12. 1-MLCL(0:0/10:0/16:0/16:1(9Z)) => 2-MLCL(10:0/16:0/16:1(9Z)/0:0)
13. 2-MLCL(10:0/16:0/16:1(9Z)/0:0) => 2-MLCL(10:0/16:0/16:1(9Z)/0:0) (the change is not specified)
14. 2-MLCL(10:0/16:0/16:1(9Z)/0:0) => CL(10:0/16:0/16:1(9Z)/24:0); catalyst: transacylase Taz1p (CENPK1137D_1833)

References:
PMID 8196651, PMID 7961476, PMID 15210723, PMID 7476212, PMID 8789261, PMID 9169874, PMID 11544256, PMID 8196765, PMID 24374639, PMID 7608137, PMID 1332308, PMID 8972579, PMID 8203164